One subsystem of KBase model GCF_000521565.1, a genome-scale metabolic model of Buchnera aphidicola str. G002 (Myzus persicae): 4 reactions and 2 genes.
The model file names no subsystems; reactions are grouped by the subsystem or pathway that their identifiers have in BiGG, VMH, KEGG or MetaCyc, so a group may be only a fragment of its pathway.

1. Biotin synthase, EC 2.8.1.6
   S-Adenosyl-L-methionine + S + Dethiobiotin -> L-Methionine + H+ + BIOT + 5'-Deoxyadenosine  (cytosol)
   Genes: BUMPG002_RS01470

2. 2C-methyl-D-erythritol 2,4 cyclodiphosphate dehydratase
   NADH + H+ + 2-C-methyl-D-erythritol2-4-cyclodiphosphate -> H2O + NAD + 1-Hydroxy-2-methyl-2-butenyl 4-diphosphate  (cytosol)
   Genes: BUMPG002_RS01450

3. protoporphyrinogen oxidase (anaerobic), EC 1.3.3.4
   3 Fumarate + ProtoporphyrinogenIX -> 3 Succinate + Protoporphyrin  (cytosol)

4. thiazole phosphate synthesis
   ATP + L-Tyrosine + L-Cysteine + 1-deoxy-D-xylulose5-phosphate -> H2O + CO2 + PPi + AMP + L-Alanine + 2 H+ + 4-Methyl-5--2-phosphoethyl-thiazole + 4-Hydroxy-benzylalcohol  (cytosol)

Subsystem: Cofactor and Prosthetic Group Biosynthesis